One subsystem of Path2Models BMID000000142111, a genome-scale metabolic model of Mycoplasma hyopneumoniae (strain 168): 1 reaction and 1 gene.
The model assigns no subsystems; reactions are grouped by the KEGG pathway of their KEGG reaction, so a group may be only a fragment of its pathway. Arrows are two-way because the pipeline did not curate directions.

1. L-glutamine:D-fructose-6-phosphate isomerase (deaminating), EC 2.6.1.16
   L-glutamine zwitterion + beta-D-fructofuranose 6-phosphate(2-) <-> 2-ammonio-2-deoxy-D-glucopyranose 6-phosphate(1-) + L-glutamate  (intracellular)
   Genes: MHP168_583

Subsystem: Alanine, aspartate and glutamate metabolism